Nitrogen metabolism - Rhodopseudomonas palustris BisA53
KEGG pathway rpe00910
Organism: Rhodopseudomonas palustris BisA53 (Prokaryotes > Bacteria > Alphaproteobacteria > Rhodopseudomonas)
The steps and any description are KEGG's general ones. This genome's genes are matched to them by orthology.
Class: Metabolism > Energy metabolism

The biological process of the nitrogen cycle is a complex interplay among different microorganisms catalyzing different reactions, where nitrogen is found in various oxidation states ranging from +5 in nitrate to -3 in ammonia. The core nitrogen cycle involves four reduction pathways and two oxidation pathways. Nitrogen fixation is the process of reducing atmospheric molecular nitrogen to ammonia, a biologically useful reduced form incorporated into amino acids and other vital compounds. The ability of fixing atmospheric nitrogen by the nitrogenase enzyme complex is present in restricted prokaryotes (diazotrophs). The other reduction pathways are assimilatory nitrate reduction and dissimilatory nitrate reduction both for conversion to ammonia, and denitrification. Denitrification is a respiration in which nitrate or nitrite is reduced as a terminal electron acceptor under low oxygen or anoxic conditions, producing gaseous nitrogen compounds (N2, NO and N2O) to the atmosphere. The two oxidation pathways are nitrification and anaerobic ammonium oxidation (anammox). Nitrification is the oxidation of ammonia (NH3) with oxygen into nitrite followed by the oxidation of nitrite into nitrate. The first step is performed by ammonia-oxidizing microorganisms (e.g., Nitrosomonas and Nitrosococcus) and the second step by nitrite-oxidizing microorganisms (e.g., Nitrobacter). Anammox is a biochemical process of oxidizing ammonium (NH4+) into dinitrogen gas (N2) using nitrite as an electron acceptor. It occurs in the anammoxosome, a membrane bound compartment inside the cytoplasm, of anammox bacteria (e.g., Planctomycetes).

## Reactions
Formamide => Ammonia + Formate. Formamide + H2O <=> Formate + Ammonia (R00524, EC 3.5.1.49). Catalysed by formamidase: RPE_4597.

## Other genes on the map
RPE_1265: ABC-type nitrate transport system periplasmic component [K15576]
RPE_4638: ABC-type nitrate transport system periplasmic component [K15576]
RPE_1264: nitrate ABC transporter, inner membrane subunit [K15577]
RPE_4637: nitrate ABC transporter, inner membrane subunit [K15577]
RPE_1263: nitrate ABC transporter, ATPase subunits [K15578; EC 7.3.2.4]

## Modules complete in this genome
Assimilatory nitrate reduction, nitrate => ammonia (M00531)
Nitrogen fixation, nitrogen => ammonia (M00175)
